One subsystem of outputD (diCenzo-GC/Tn-Core), a genome-scale metabolic model of an organism or community that the file does not name: 13 reactions and 12 genes.
The model file names no subsystems; reactions are grouped by the subsystem or pathway that their identifiers have in BiGG, VMH, KEGG or MetaCyc, so a group may be only a fragment of its pathway.

reaction | equation | compartment | EC | gene rule | PMID
2-Deoxy-D-ribose 1-phosphate 1,5-phosphomutase | deoxyribose-1-phosphate <-> deoxyribose-5-phosphate | cytosol | 5.4.2.7 | smc04119 | -
2-Deoxy-D-ribose-5-phosphate acetaldehyde-lyase | deoxyribose-5-phosphate <-> Acetaldehyde + Glyceraldehyde3-phosphate | cytosol | 4.1.2.4 | smb21300 | -
Sedoheptulose-7-phosphate:D-glyceraldehyde-3-phosphate | Glyceraldehyde3-phosphate + Sedoheptulose7-phosphate <-> D-Xylulose5-phosphate + ribose-5-phosphate | cytosol | 2.2.1.1 | smc03978 | -
ATP:D-ribose-5-phosphate pyrophosphotransferase | ATP + ribose-5-phosphate <-> AMP + PRPP | cytosol | 2.7.6.1 | smc02686 | -
D-Ribose-5-phosphate ketol-isomerase | ribose-5-phosphate <-> D-Ribulose5-phosphate | cytosol | 5.3.1.6 | smc00152 | -
D-Ribulose-5-phosphate 3-epimerase | D-Ribulose5-phosphate <-> D-Xylulose5-phosphate | cytosol | 5.1.3.1 | smb20195 | -
D-Ribose 1,5-phosphomutase | Ribose 1-phosphate <-> ribose-5-phosphate | cytosol | 5.4.2.2, 5.4.2.7 | smc04119 | -
Sedoheptulose-7-phosphate:D-glyceraldehyde-3-phosphate | Glyceraldehyde3-phosphate + Sedoheptulose7-phosphate <-> D-fructose-6-phosphate + D-Erythrose4-phosphate | cytosol | 2.2.1.2 | smc02495 | -
2-dehydro-3-deoxy-D-gluconate-6-phosphate | 2-Keto-3-deoxy-6-phosphogluconate <-> Glyceraldehyde3-phosphate + Pyruvate | cytosol | 4.1.2.-, 4.1.2.14 | smc03153 | -
beta-D-Glucose-6-phosphate:NADP+ 1-oxoreductase | NADP + beta-D-Glucose 6-phosphate <-> H+ + NADPH + 6-phospho-D-glucono-1-5-lactone | cytosol | 1.1.1.49 | smc03070 | -
6-Phospho-D-glucono-1,5-lactone lactonohydrolase | H2O + 6-phospho-D-glucono-1-5-lactone -> H+ + 6-Phospho-D-gluconate | cytosol | 3.1.1.31 | smc03069 | -
6-Phospho-D-gluconate hydro-lyase | 6-Phospho-D-gluconate -> H2O + 2-Keto-3-deoxy-6-phosphogluconate | cytosol | 4.2.1.12 | smc03068 | -
6-Phospho-D-gluconate:NADP+ 2-oxidoreductase (decarboxylating) | NADP + 6-Phospho-D-gluconate -> CO2 + NADPH + D-Ribulose5-phosphate | cytosol | 1.1.1.351, 1.1.1.44 | smc04262 | -

Subsystem: Pentose phosphate pathway